SRR9221938.asm1 (Gibbons-Lab/2021_microbiome_course_data): Citric Acid Cycle
Organism: an organism or community that the file does not name
15 reactions and 24 genes.
The model file names no subsystems; reactions are grouped by the subsystem or pathway that their identifiers have in BiGG, VMH, KEGG or MetaCyc, so a group may be only a fragment of its pathway.

1. FRD, EC 1.3.5.1
   FADH2 + Fumarate -> FAD + Succinate  (cytosol)
   Genes: k141_184_22

2. Succinyl-CoA synthetase (ADP-forming), EC 6.2.1.5
   ATP + CoA + Succinate <-> ADP + Phosphate + Succinyl-CoA  (cytosol)
   Genes: k141_55_5

3. Fumarate reductase
   Fumarate + Menaquinol 8 -> Menaquinone 8 + Succinate  (cytosol)
   Genes: k141_184_22

4. Fumarate reductase, EC 1.3.99.1
   2-Demethylmenaquinol 8 + Fumarate -> 2-Demethylmenaquinone 8 + Succinate  (cytosol)
   Genes: k141_184_22

5. Fumarase, EC 4.2.1.2
   Fumarate + H2O <-> L-Malate  (cytosol)
   Genes: k141_43_6 or k141_43_7 or k141_43_8 or k141_96_13 or (k141_43_6 and k141_96_12)

6. Malate dehydrogenase, EC 1.1.1.299, 1.1.1.37
   L-Malate + NAD+ <-> H+ + NADH + Oxaloacetate  (cytosol)
   Genes: k141_219_3 or k141_219_4

7. Citrate synthase, EC 2.3.3.1, 2.3.3.16, 2.3.3.3
   Acetyl-CoA + H2O + Oxaloacetate -> Citrate + CoA + H+  (cytosol)
   Genes: k141_153_2 or k141_61_5 or k141_9_3

8. Aconitate hydratase, EC 4.2.1.3
   Citrate <-> Isocitrate  (cytosol)
   Genes: k141_167_126 or k141_178_41 or (k141_167_126 and k141_167_127)

9. Aconitase (half-reaction B, Isocitrate hydro-lyase), EC 4.2.1.3
   Cis-Aconitate + H2O <-> Isocitrate  (cytosol)
   Genes: k141_167_126 or k141_167_127 or k141_178_41

10. Isocitrate dehydrogenase (NADP), EC 1.1.1.42
   Isocitrate + NADP+ <-> 2-Oxoglutarate + CO2 + NADPH  (cytosol)
   Genes: k141_144_5

11. 2-Oxogluterate dehydrogenase, EC 1.2.1.52, 1.2.4.2, 1.8.1.4, 2.3.1.61
   2-Oxoglutarate + CoA + NAD+ -> CO2 + NADH + Succinyl-CoA  (cytosol)
   Genes: k141_234_5 or k141_45_46 or k141_45_47 or (k141_234_5 and k141_45_46) or (k141_234_5 and k141_45_47) or (k141_45_46 and k141_45_47)

12. MNXR84838
   2-Oxoglutarate + CoA + 2 Oxidized ferredoxin -> CO2 + 2 Reduced ferredoxin + H+ + Succinyl-CoA  (cytosol)
   Genes: k141_120_20

13. Aconitase (half-reaction A, Citrate hydro-lyase), EC 4.2.1.3
   Citrate <-> Cis-Aconitate + H2O  (cytosol)
   Genes: k141_167_126 or k141_167_127 or k141_178_41

14. Citrate lyase, EC 4.1.3.6
   Citrate -> Acetate + Oxaloacetate  (cytosol)
   Genes: (k141_212_36 and k141_212_37) or (k141_212_35 and k141_212_36 and k141_212_37)

15. Succinate dehydrogenase, EC 1.3.5.1
   FADH2 + Fumarate -> FAD + Succinate  (cytosol)
   Genes: k141_180_4 or k141_184_22

Genes: k141_167_126, k141_178_41, k141_167_127, k141_234_5, k141_45_46, k141_45_47, k141_212_36, k141_212_37, k141_212_35, k141_153_2, k141_61_5, k141_9_3, k141_184_22, k141_43_6, k141_43_7, k141_43_8, k141_96_13, k141_96_12, k141_144_5, k141_120_20, k141_219_3, k141_219_4, k141_180_4, k141_55_5